Glutamate metabolism in an organism or community that the file does not name
Subsystem of SRR9206247.asm1 (Gibbons-Lab/2021_microbiome_course_data), a genome-scale metabolic model of an organism or community that the file does not name. It holds 8 reactions and 16 genes.
The model file names no subsystems; reactions are grouped by the subsystem or pathway that their identifiers have in BiGG, VMH, KEGG or MetaCyc, so a group may be only a fragment of its pathway.

- L-Glutamine + H2O => L-Glutamate + Ammonium in the periplasm. Glutaminase (EC 1.4.1.13, 1.4.7.1, 3.5.1.2, 3.5.1.38, 4.3.3.6, 6.3.4.2, 6.3.5.2, 6.3.5.4, 6.3.5.5), encoded by k141_107_41 or k141_112_20. Rhea 15889, 15890; KEGG R00256; MetaNetX MNXR100030.
- ATP + L-Glutamate + Ammonium => ADP + L-Glutamine + H+ + Phosphate in the cytosol. Glutamine synthetase (EC 6.3.1.2), encoded by k141_175_12. Rhea 16169, 16170; KEGG R00253; MetaNetX MNXR100024.
- L-Glutamine + H2O => L-Glutamate + Ammonium in the cytosol. Glutaminase (EC 1.4.1.13, 1.4.7.1, 3.5.1.2, 3.5.1.38, 4.3.3.6, 6.3.4.2, 6.3.5.2, 6.3.5.4, 6.3.5.5), encoded by k141_107_48 or k141_112_20 or k141_125_20 or k141_125_21 or k141_146_36 or k141_146_47 or k141_166_90 or k141_23_16. Rhea 15889, 15890; KEGG R00256; MetaNetX MNXR100030.
- L-Glutamate + H+ => 4-Aminobutanoate + CO2 in the cytosol. Glutamate Decarboxylase (EC 4.1.1.15), encoded by k141_154_16 or k141_23_17. Rhea 17785, 17786; KEGG R00261; MetaNetX MNXR95942.
- L-Glutamate + H2O + Nicotinamide adenine dinucleotide <=> 2-Oxoglutarate + H+ + Nicotinamide adenine dinucleotide - reduced + Ammonium in the cytosol. Glutamate dehydrogenase  NAD (EC 1.4.1.2, 1.4.1.3, 1.4.1.4), encoded by k141_134_96. Rhea 15133, 15134; KEGG R00243; MetaNetX MNXR100085.
- L-Glutamate + H2O + Nicotinamide adenine dinucleotide phosphate <=> 2-Oxoglutarate + H+ + Nicotinamide adenine dinucleotide phosphate - reduced + Ammonium in the cytosol. Glutamate dehydrogenase (NADP) (EC 1.4.1.13, 1.4.1.3, 1.4.1.4), encoded by k141_134_96 or (k141_125_24 and k141_146_47). Rhea 11612, 11613; KEGG R00248; MetaNetX MNXR100086.
- 2-Oxoglutarate + L-Glutamine + H+ + Nicotinamide adenine dinucleotide - reduced => 2 L-Glutamate + Nicotinamide adenine dinucleotide in the cytosol. Glutamate synthase  NADH2 (EC 1.4.1.14), encoded by k141_111_62 or k141_125_24 or k141_146_47 or (k141_125_24 and k141_125_25). Rhea 13753, 13754; KEGG R00093; MetaNetX MNXR100289.
- 2-Oxoglutarate + L-Glutamine + H+ + Nicotinamide adenine dinucleotide phosphate - reduced => 2 L-Glutamate + Nicotinamide adenine dinucleotide phosphate in the cytosol. Glutamate synthase (NADPH) (EC 1.4.1.13), encoded by k141_111_62 or k141_125_24 or k141_146_47 or (k141_125_24 and k141_125_25) or (k141_125_24 and k141_146_47). Rhea 15501, 15502; KEGG R00114; MetaNetX MNXR100291.

Genes: k141_175_12, k141_154_16, k141_23_17, k141_134_96, k141_125_24, k141_146_47, k141_107_48, k141_112_20, k141_125_20, k141_125_21, k141_146_36, k141_166_90, k141_23_16, k141_107_41, k141_111_62, k141_125_25